Aminoacyl-tRNA biosynthesis in Clostridium perfringens (strain ATCC 13124 / NCTC 8237 / Type A)
Subsystem of Path2Models BMID000000140515, a genome-scale metabolic model of Clostridium perfringens (strain ATCC 13124 / NCTC 8237 / Type A). It holds 24 reactions and 52 genes.
The model assigns no subsystems; reactions are grouped by the KEGG pathway of their KEGG reaction, so a group may be only a fragment of its pathway. Arrows are two-way because the pipeline did not curate directions.

1. selenophosphate:L-seryl-tRNASec selenium transferase, EC 2.9.1.1
   H(+) + phosphate + L-selenocysteinyl-tRNA(Sec) <=> selenophosphate + L-seryl-tRNA(Sec)  (intracellular)
   Genes: CPF_2373 or MetaCyc_GHAW_2387_MONOMER

2. L-serine:tRNASec ligase (AMP-forming), EC 6.1.1.11
   H(+) + ATP + L-serine + tRNA(Sec) <=> diphosphate(3-) + AMP + L-seryl-tRNA(Sec)  (intracellular)
   Genes: CPF_0014 or MetaCyc_GHAW_17_MONOMER

3. L-glutamate:tRNA(Glu) ligase (AMP-forming), EC 6.1.1.17, 6.1.1.24
   ATP + L-glutamate + tRNA(Glu) <=> diphosphate(3-) + AMP + L-glutamyl-tRNA(Glu)  (intracellular)
   Genes: CPF_1255 or MetaCyc_GHAW_1273_MONOMER

4. L-Isoleucine:tRNA(Ile) ligase (AMP-forming), EC 6.1.1.5
   H(+) + diphosphate(3-) + AMP + L-isoleucyl-tRNA(Ile) <=> L-isoleucine zwitterion + ATP + tRNA(Ile)  (intracellular)
   Genes: CPF_2865 or MetaCyc_GHAW_2885_MONOMER

5. L-Asparagine:tRNA(Asn) ligase (AMP-forming), EC 6.1.1.22
   H(+) + diphosphate(3-) + AMP + Asn-tRNA(Asn) <=> L-asparagine zwitterion + ATP + tRNA(Asn)  (intracellular)
   Genes: CPF_2823 or MetaCyc_GHAW_2843_MONOMER

6. L-Aspartate:tRNAAsp ligase (AMP-forming), EC 6.1.1.-, 6.1.1.23
   ATP + L-aspartate(1-) + tRNA(Asn) <=> diphosphate(3-) + AMP + L-aspartyl-tRNA(Asn)  (intracellular)
   Genes: CPF_0770

7. L-Aspartate:tRNA(Asp) ligase (AMP-forming), EC 6.1.1.12, 6.1.1.23
   ATP + L-aspartate(1-) + tRNA(Asp) <=> diphosphate(3-) + AMP + L-aspartyl-tRNA(Asn)  (intracellular)
   Genes: CPF_2188 or CPF_0770 or MetaCyc_GHAW_788_MONOMER or MetaCyc_GHAW_2202_MONOMER

8. L-Histidine:tRNA(His) ligase (AMP-forming), EC 6.1.1.21
   H(+) + diphosphate(3-) + AMP + L-histidyl-tRNA(His) <=> L-histidine zwitterion + ATP + tRNA(His)  (intracellular)
   Genes: CPF_2189 or MetaCyc_GHAW_2203_MONOMER

9. L-Phenylalanine:tRNA(Ala) ligase (AMP-forming), EC 6.1.1.20
   H(+) + diphosphate(3-) + AMP + L-phenylalanyl-tRNA(Phe) <=> ATP + tRNA(Phe) + L-phenylalanine  (intracellular)
   Genes: CPF_2139 or CPF_2140 or MetaCyc_GHAW_2153_MONOMER or MetaCyc_GHAW_2154_MONOMER

10. L-Arginine:tRNA(Arg) ligase (AMP-forming), EC 6.1.1.19
   2 H(+) + diphosphate(3-) + AMP + Arg-tRNA(Arg) <=> ATP + L-argininium(1+) + tRNA(Arg)  (intracellular)
   Genes: CPF_1915 or MetaCyc_GHAW_1931_MONOMER

11. L-Glutamine:tRNA(Gln) ligase (AMP-forming), EC 6.1.1.18
   H(+) + diphosphate(3-) + AMP + Gln-tRNA(Gln) <=> ATP + L-glutamine zwitterion + tRNA(Gln)  (intracellular)
   Genes: CPF_0626 or MetaCyc_GHAW_644_MONOMER

12. L-Cysteine:tRNA(Cys) ligase (AMP-forming), EC 6.1.1.16
   H(+) + ATP + L-cysteine zwitterion + tRNA(Cys) <=> diphosphate(3-) + AMP + L-cysteinyl-tRNA(Cys)  (intracellular)
   Genes: CPF_2737 or MetaCyc_GHAW_2754_MONOMER

13. glycine:tRNA(Gly) ligase (AMP-forming), EC 6.1.1.14
   H(+) + diphosphate(3-) + AMP + glycyl-tRNA(Gly) <=> glycine + ATP + tRNA(Gly)  (intracellular)
   Genes: CPF_2779 or MetaCyc_GHAW_2799_MONOMER

14. L-Serine:tRNA(Ser) ligase (AMP-forming), EC 6.1.1.11
   H(+) + diphosphate(3-) + AMP + L-seryl-tRNA(Ser) <=> ATP + L-serine + tRNA(Ser)  (intracellular)
   Genes: CPF_0014 or MetaCyc_GHAW_17_MONOMER

15. L-Methionine:tRNAMet ligase (AMP-forming), EC 6.1.1.10
   H(+) + diphosphate(3-) + AMP + Met-tRNA(Met) <=> ATP + L-methionine zwitterion + tRNA(Met)  (intracellular)
   Genes: CPF_2846 or CPF_2847 or MetaCyc_GHAW_2866_MONOMER or MetaCyc_GHAW_2867_MONOMER

16. L-Valine:tRNAVal ligase (AMP-forming), EC 6.1.1.9
   H(+) + diphosphate(3-) + AMP + L-valyl-tRNA(Val) <=> L-valine zwitterion + ATP + tRNA(Val)  (intracellular)
   Genes: CPF_2175 or MetaCyc_GHAW_2189_MONOMER

17. L-Alanine:tRNA(Ala) ligase (AMP-forming), EC 6.1.1.7
   H(+) + diphosphate(3-) + AMP + Ala-tRNA(Ala) <=> ATP + L-alanine zwitterion + tRNA(Ala)  (intracellular)
   Genes: CPF_2033 or MetaCyc_GHAW_2049_MONOMER

18. L-Lysine:tRNALys ligase (AMP-forming), EC 6.1.1.6
   H(+) + ATP + L-lysinium(1+) + MNXM95609 <=> diphosphate(3-) + AMP + L-lysyl-tRNA(Lys)  (intracellular)
   Genes: CPF_2781 or MetaCyc_GHAW_2801_MONOMER

19. L-Leucine:tRNA(Leu) ligase (AMP-forming), EC 6.1.1.4
   H(+) + diphosphate(3-) + AMP + Leu-tRNA(Leu) <=> L-leucine zwitterion + ATP + tRNA(Leu)  (intracellular)
   Genes: CPF_0657 or MetaCyc_GHAW_675_MONOMER

20. L-Threonine:tRNA(Thr) ligase (AMP-forming), EC 6.1.1.3
   H(+) + diphosphate(3-) + AMP + L-threonyl-tRNA(Thr) <=> L-threonine zwitterion + ATP + tRNA(Thr)  (intracellular)
   Genes: CPF_2631 or MetaCyc_GHAW_1572_MONOMER or MetaCyc_GHAW_2648_MONOMER

21. L-Tryptophan -tRNA(Trp) ligase (AMP-forming), EC 6.1.1.2
   H(+) + diphosphate(3-) + AMP + L-tryptophyl-tRNA(Trp) <=> ATP + tRNA(Trp) + L-tryptophan zwitterion  (intracellular)
   Genes: CPF_0614 or MetaCyc_GHAW_632_MONOMER

22. L-Tyrosine:tRNA(Tyr) ligase (AMP-forming), EC 6.1.1.1
   H(+) + diphosphate(3-) + AMP + L-tyrosyl-tRNA(Tyr) <=> ATP + L-tyrosine zwitterion + tRNA(Tyr)  (intracellular)
   Genes: CPF_0633 or MetaCyc_GHAW_651_MONOMER

23. L-proline:tRNA(Pro) ligase (AMP-forming), EC 6.1.1.15
   H(+) + diphosphate(3-) + AMP + L-prolyl-tRNA(Pro) <=> L-proline + ATP + tRNA(Pro)  (intracellular)
   Genes: CPF_2738 or MetaCyc_GHAW_1627_MONOMER or MetaCyc_GHAW_2755_MONOMER

24. 10-Formyltetrahydrofolate:L-methionyl-tRNA N-formyltransferase, EC 2.1.2.9
   (6S)-5,6,7,8-tetrahydrofolate + N-formylmethionyl-tRNA(fMet) <=> 10-formyltetrahydrofolate(2-) + Met-tRNA(Met)  (intracellular)
   Genes: CPF_1005 or CPF_1996